One subsystem of lane122s000521_bin.1.s (franciscozorrilla/soil_auxo), a genome-scale metabolic model of an organism or community that the file does not name: 29 reactions and 38 genes.
The model file names no subsystems; reactions are grouped by the subsystem or pathway that their identifiers have in BiGG, VMH, KEGG or MetaCyc, so a group may be only a fragment of its pathway.

1. Aminobutyraldehyde dehydrogenase, EC 1.2.1.-, 1.2.1.19, 1.2.1.3
   4-Aminobutanal + H2O + Nicotinamide adenine dinucleotide → 4-Aminobutanoate + 2 H+ + Nicotinamide adenine dinucleotide - reduced  (cytosol)
   Genes: NODE_19_length_92594_cov_102_813926_1

2. 4-aminobutyrate transaminase, EC 2.6.1.19
   4-Aminobutanoate + 2-Oxoglutarate → L-Glutamate + Succinic semialdehyde  (cytosol)
   Genes: NODE_10_length_204915_cov_98_942559_176 or NODE_14_length_132407_cov_114_487969_38

3. N-acetylglutamate synthase, EC 2.3.1.1
   Acetyl-CoA + L-Glutamate → N-Acetyl-L-glutamate + Coenzyme A + H+  (cytosol)
   Genes: NODE_15_length_122326_cov_110_194300_34 or NODE_4_length_366559_cov_109_456336_120

4. Acetylglutamate kinase, EC 2.7.2.8
   N-Acetyl-L-glutamate + ATP → N-Acetyl-L-glutamyl 5-phosphate + ADP  (cytosol)
   Genes: NODE_4_length_366559_cov_109_456336_119

5. N-acetyl-g-glutamyl-phosphate reductase, EC 1.2.1.38
   N-Acetyl-L-glutamate 5-semialdehyde + Nicotinamide adenine dinucleotide phosphate + Phosphate ⇌ N-Acetyl-L-glutamyl 5-phosphate + H+ + Nicotinamide adenine dinucleotide phosphate - reduced  (cytosol)
   Genes: NODE_4_length_366559_cov_109_456336_121

6. Acetylornithine transaminase, EC 2.6.1.11
   N2-Acetyl-L-ornithine + 2-Oxoglutarate ⇌ N-Acetyl-L-glutamate 5-semialdehyde + L-Glutamate  (cytosol)
   Genes: NODE_2_length_626052_cov_98_809841_526 or NODE_4_length_366559_cov_109_456336_118

7. Glutamate 5-kinase, EC 2.7.2.11
   ATP + L-Glutamate → ADP + L-Glutamate 5-phosphate  (cytosol)
   Genes: NODE_2_length_626052_cov_98_809841_498

8. Glutamate-5-semialdehyde dehydrogenase, EC 1.2.1.41
   L-Glutamate 5-phosphate + H+ + Nicotinamide adenine dinucleotide phosphate - reduced → L-Glutamate 5-semialdehyde + Nicotinamide adenine dinucleotide phosphate + Phosphate  (cytosol)
   Genes: NODE_2_length_626052_cov_98_809841_497

9. Ornithine transaminase, EC 2.6.1.13
   2-Oxoglutarate + Ornithine ⇌ L-Glutamate 5-semialdehyde + L-Glutamate  (cytosol)
   Genes: NODE_2_length_626052_cov_98_809841_526

10. Succinate-semialdehyde dehydrogenase (NAD), EC 1.2.1.16, 1.2.1.24
   H2O + Nicotinamide adenine dinucleotide + Succinic semialdehyde → 2 H+ + Nicotinamide adenine dinucleotide - reduced + Succinate  (cytosol)
   Genes: NODE_14_length_132407_cov_114_487969_40

11. Succinate-semialdehyde dehydrogenase (NADP), EC 1.2.1.16, 1.2.1.79
   H2O + Nicotinamide adenine dinucleotide phosphate + Succinic semialdehyde → 2 H+ + Nicotinamide adenine dinucleotide phosphate - reduced + Succinate  (cytosol)
   Genes: NODE_14_length_132407_cov_114_487969_40

12. Adenosylmethionine decarboxylase, EC 4.1.1.50
   S-Adenosyl-L-methionine + H+ → S-Adenosylmethioninamine + CO2  (cytosol)
   Genes: NODE_11_length_181166_cov_115_831978_172 or NODE_3_length_441770_cov_111_483598_156

13. Spermidine synthase, EC 2.5.1.16
   S-Adenosylmethioninamine + Putrescine → 5-Methylthioadenosine + H+ + Spermidine  (cytosol)
   Genes: NODE_13_length_151109_cov_120_197971_13

14. Methylthioadenosine nucleosidase, EC 3.2.2.16, 3.2.2.9
   5-Methylthioadenosine + H2O → 5-Methylthio-D-ribose + Adenine  (cytosol)
   Genes: NODE_2_length_626052_cov_98_809841_379 or NODE_4_length_366559_cov_109_456336_359

15. 5-methylthioribose kinase, EC 2.7.1.100
   5-Methylthio-D-ribose + ATP → 5-Methylthio-5-deoxy-D-ribose 1-phosphate + ADP + H+  (cytosol)
   Genes: NODE_4_length_366559_cov_109_456336_21

16. 5-methylthioribose-1-phosphate isomerase, EC 5.3.1.23
   5-Methylthio-5-deoxy-D-ribose 1-phosphate ⇌ 5-Methylthio-5-deoxy-D-ribulose 1-phosphate  (cytosol)
   Genes: NODE_14_length_132407_cov_114_487969_71 or NODE_4_length_366559_cov_109_456336_20

17. 5-Methylthio-5-deoxy-D-ribulose 1-phosphate dehydratase, EC 4.2.1.109
   5-Methylthio-5-deoxy-D-ribulose 1-phosphate → 2,3-diketo-5-methylthio-1-phosphopentane + H2O  (cytosol)
   Genes: NODE_4_length_366559_cov_109_456336_26

18. Aminopeptidase (pro-gly)
   H2O + L-Prolinylglycine → Glycine + L-Proline  (cytosol)
   Genes: NODE_16_length_99005_cov_113_588681_28 or NODE_2_length_626052_cov_98_809841_7

19. Ornithine cyclodeaminase, EC 4.3.1.12
   Ornithine ⇌ Ammonium + L-Proline  (cytosol)
   Genes: NODE_1_length_1184269_cov_106_342662_24

20. Proline oxidase  L proline  NAD, EC 1.5.1.2, 1.5.99.8
   Nicotinamide adenine dinucleotide + L-Proline → 1-Pyrroline-5-carboxylate + 2 H+ + Nicotinamide adenine dinucleotide - reduced  (cytosol)
   Genes: NODE_16_length_99005_cov_113_588681_111

21. 1-pyrroline-5-carboxylate dehydrogenase, EC 1.2.1.88, 1.5.1.12
   1-Pyrroline-5-carboxylate + 2 H2O + Nicotinamide adenine dinucleotide → L-Glutamate + H+ + Nicotinamide adenine dinucleotide - reduced  (cytosol)
   Genes: NODE_14_length_132407_cov_114_487969_22

22. Pyrroline-5-carboxylate reductase, EC 1.5.1.2
   1-Pyrroline-5-carboxylate + 2 H+ + Nicotinamide adenine dinucleotide phosphate - reduced → Nicotinamide adenine dinucleotide phosphate + L-Proline  (cytosol)
   Genes: NODE_23_length_67629_cov_117_802123_32 or NODE_2_length_626052_cov_98_809841_499 or NODE_4_length_366559_cov_109_456336_125 or NODE_4_length_366559_cov_109_456336_314

23. Pyrroline-5-carboxylate reductase(nadh), EC 1.5.1.2, 1.5.99.8
   1-Pyrroline-5-carboxylate + 2 H+ + Nicotinamide adenine dinucleotide - reduced → Nicotinamide adenine dinucleotide + L-Proline  (cytosol)
   Genes: NODE_2_length_626052_cov_98_809841_499

24. Argininosuccinate synthase, EC 6.3.4.5
   L-Aspartate + ATP + L-Citrulline → AMP + N(omega)-(L-Arginino)succinate + H+ + Diphosphate  (cytosol)
   Genes: NODE_3_length_441770_cov_111_483598_208

25. Argininosuccinate lyase, EC 4.3.2.1
   N(omega)-(L-Arginino)succinate ⇌ L-Arginine + Fumarate  (cytosol)
   Genes: NODE_19_length_92594_cov_102_813926_6 or NODE_3_length_441770_cov_111_483598_207

26. Arginine decarboxylase, EC 4.1.1.19
   L-Arginine + H+ → Agmatine + CO2  (cytosol)
   Genes: NODE_5_length_284502_cov_90_613058_167 or NODE_9_length_232466_cov_105_359729_56

27. Agmatinase, EC 3.5.3.11
   Agmatine + H2O → Putrescine + Urea  (cytosol)
   Genes: NODE_13_length_151109_cov_120_197971_12

28. Carbamoyl-phosphate synthase (glutamine-hydrolysing), EC 6.3.5.5
   2 ATP + L-Glutamine + H2O + Bicarbonate → 2 ADP + Carbamoyl phosphate + L-Glutamate + 2 H+ + Phosphate  (cytosol)
   Genes: NODE_9_length_232466_cov_105_359729_130 and NODE_9_length_232466_cov_105_359729_131

29. Ornithine Decarboxylase, EC 4.1.1.17
   H+ + Ornithine → CO2 + Putrescine  (cytosol)
   Genes: NODE_5_length_284502_cov_90_613058_167

Subsystem: Arginine and proline metabolism